AGORA2 Salmonella enterica subsp enterica serovar Typhimurium str 4 74: Glyoxylate and dicarboxylate metabolism
Organism: Salmonella enterica subsp enterica serovar Typhimurium str 4 74
13 reactions and 33 genes.

reaction | equation | compartment | EC | gene rule | PMID
2-Hydroxy-3-oxoadipate glyoxylate-lyase (carboxylating) | 2-Hydroxy-3-oxoadipate + CO2 <=> 2-Oxoglutarate + glyoxylate + H+ | cytosol | - | AX02_RS16315 | -
glyoxalate carboligase | 2 glyoxylate + H+ => 2-Hydroxy-3-oxopropanoate + CO2 | cytosol | 4.1.1.47 | WP_001096865.1 or AX02_RS06530 | -
hydroxypyruvate isomerase | 3-hydroxypyruvate <=> 2-Hydroxy-3-oxopropanoate | cytosol | 5.3.1.22 | WP_000943591.1 or AX02_RS06535 or AX02_RS19575 or WP_001136888.1 | -
tartronate semialdehyde reductase irreversible | 2-Hydroxy-3-oxopropanoate + H+ + NADH => D-glycerate + NAD+ | cytosol | - | (AX02_RS06540 or AX02_RS21415 or WP_000178106.1 or WP_000765810.1) or (AX02_RS06540 or AX02_RS21415 or WP_000765810.1 or WP_000178106.1) | -
Glycerate Kinase | ATP + D-glycerate => D-Glycerate 2-phosphate + ADP + H+ | cytosol | 2.7.1.165, 2.7.1.31 | AX02_RS16990 or AX02_RS11355 or WP_044815611.1 | -
tartronate semialdehyde reductase, NADP | 2-Hydroxy-3-oxopropanoate + H+ + NADPH <=> D-glycerate + NADP+ | cytosol | 1.1.1.60 | (WP_000178106.1 or WP_000765810.1 or AX02_RS06540 or AX02_RS21415) or (AX02_RS06540 or AX02_RS21415 or WP_000178106.1 or WP_000765810.1) | -
Glyoxylate Oxidase | glyoxylate + H2O + NAD+ => 2 H+ + NADH + oxalate(2-) | cytosol | - | WP_001097680.1 or WP_000153505.1 or AX02_RS20755 | -
Glyoxylate synthase, reversible | CoA + H+ + L-malate <=> Acetyl-CoA + glyoxylate + H2O | cytosol | 2.3.3.9 | 909946.3.4437_44.peg | -
formamidase | Formamide + H2O => Formate + Ammonium | cytosol | 3.5.1.49 | - | -
Formate Dehydrogenase | Formate + NAD+ => CO2 + NADH | cytosol | 1.2.1.2 | AX02_RS11980 or AX02_RS11990 or AX02_RS11985 or AX02_RS00830 or AX02_RS00820 or AX02_RS00825 or AX02_RS00835 | -
lacaldehyde reductase (S-propane-1,2-diol forming) | H+ + (S)-lactaldehyde + NADH <=> (S)-propane-1,2-diol + NAD+ | cytosol | 1.1.1.77 | (WP_000013565.1 or AX02_RS19895 or WP_000009249.1) or (WP_000009249.1 or AX02_RS19895 or WP_000013565.1) | -
Phosphoglycolate Phosphatase | 2-phosphonatoglycolate(3-) + H2O => glycolate + phosphate | cytosol | 3.1.3.18 | WP_000359655.1 or AX02_RS22650 | -
L(+)-tartrate dehydratase | L-tartrate => H2O + Oxaloacetate | cytosol | 4.2.1.32 | AX02_RS21970 or (AX02_RS21975 or AX02_RS07820) | -